GDP-glucose biosynthesis in an organism or community that the file does not name
Subsystem of Mada85 (Talon-Jost/SynCom), a genome-scale metabolic model of an organism or community that the file does not name. It holds 8 reactions and 6 genes.

reaction | equation | compartment | EC | gene rule | PMID
ATP:D-glucose 6-phosphotransferase | D-Glucose + ATP => H+ + ADP + D-glucose-6-phosphate | cytosol | 2.7.1.1, 2.7.1.2 | gnl_DSMZ_unitig_0_quiver_consensus_1389024_1389956 or gnl_DSMZ_unitig_0_quiver_consensus_1389965_1390927 or gnl_DSMZ_unitig_0_quiver_consensus_1551657_1550896 or gnl_DSMZ_unitig_0_quiver_consensus_1924343_1925011 | -
alpha-D-Glucose 1-phosphate 1,6-phosphomutase | Glucose-1-phosphate <=> D-glucose-6-phosphate | cytosol | 5.4.2.2, 2.7.5.1 | gnl_DSMZ_unitig_0_quiver_consensus_2338819_2337404 or gnl_DSMZ_unitig_0_quiver_consensus_2406976_2408379 | -
D-Ribose 1,5-phosphomutase | Ribose 1-phosphate <=> ribose-5-phosphate | cytosol | 5.4.2.2, 2.7.5.1 | gnl_DSMZ_unitig_0_quiver_consensus_2338819_2337404 or gnl_DSMZ_unitig_0_quiver_consensus_2406976_2408379 | -
ATP:beta-D-glucose 6-phosphotransferase | beta-D-Glucose + ATP => H+ + ADP + beta-D-Glucose 6-phosphate | cytosol | 2.7.1.1, 2.7.1.2 | gnl_DSMZ_unitig_0_quiver_consensus_1389024_1389956 or gnl_DSMZ_unitig_0_quiver_consensus_1389965_1390927 or gnl_DSMZ_unitig_0_quiver_consensus_1551657_1550896 or gnl_DSMZ_unitig_0_quiver_consensus_1924343_1925011 | -
alpha-D-glucose 1,6-phosphomutase | Glucose-1-phosphate <=> beta-D-Glucose 6-phosphate | cytosol | 5.4.2.2, 2.7.5.1 | gnl_DSMZ_unitig_0_quiver_consensus_2338819_2337404 or gnl_DSMZ_unitig_0_quiver_consensus_2406976_2408379 | -
alpha-D-Hexose 1-phosphate 1,6-phosphomutase | alpha-D-Hexose 1-phosphate <=> alpha-D-Hexose 6-phosphate | cytosol | 5.4.2.2, 2.7.5.1 | gnl_DSMZ_unitig_0_quiver_consensus_2338819_2337404 or gnl_DSMZ_unitig_0_quiver_consensus_2406976_2408379 | -
D-Ribose 1,5-phosphomutase | Ribose 1-phosphate <=> alpha-D-Ribose 5-phosphate | cytosol | 5.4.2.2, 2.7.5.1 | gnl_DSMZ_unitig_0_quiver_consensus_2338819_2337404 or gnl_DSMZ_unitig_0_quiver_consensus_2406976_2408379 | -
ATP:alpha-D-glucose 6-phosphotransferase | ATP + ALPHA-D-GLUCOSE => H+ + ADP + 6-O-phosphonato-alpha-D-glucopyranose | cytosol | 2.7.1.1, 2.7.1.2 | gnl_DSMZ_unitig_0_quiver_consensus_1389024_1389956 or gnl_DSMZ_unitig_0_quiver_consensus_1389965_1390927 or gnl_DSMZ_unitig_0_quiver_consensus_1551657_1550896 or gnl_DSMZ_unitig_0_quiver_consensus_1924343_1925011 | -